Nucleotide sugar metabolism in Campylobacter jejuni subsp jejuni LMG 9872
Subsystem of AGORA2 Campylobacter jejuni subsp jejuni LMG 9872, a genome-scale metabolic model of Campylobacter jejuni subsp jejuni LMG 9872, version 2.01. It holds 5 reactions and 8 genes.

- D-Glucose 1-phosphate + GTP + H+ → GDP-glucose + Diphosphate in the cytosol. GTP:alpha-D-glucose-1-phosphate guanylyltransferase, encoded by CJE89_RS03610 or WP_032598803.1.
- ADP + D-Glucose 1-phosphate + H+ ⇌ ADP alpha-D-glucoside(2-) + phosphate in the cytosol. ADP:glucose-1-phosphate adenylyltransferase, encoded by WP_002932450.1.
- dTTP + D-Glucose 1-phosphate + H+ → dTDP-glucose(2-) + Diphosphate in the cytosol. Glucose-1-Phosphate Thymidylyltransferase (EC 2.7.7.24), encoded by CJE89_RS06315 or WP_002932653.1.
- dTDP-glucose(2-) → dTDP-4-dehydro-6-deoxy-alpha-D-glucose(2-) + H2O in the cytosol. DTDPglucose 4, 6-Dehydratase (EC 4.2.1.46), encoded by WP_002932647.1 or CJE89_RS06320.
- L-glutamate + UDP-4-ketopentose ⇌ 2-Oxoglutarate + UDP-4-amino-4-deoxy-L-arabinose in the cytosol. UDP-4-amino-4-deoxy-L-arabinose--oxoglutarate aminotransferase, encoded by WP_002866273.1.